One subsystem of AGORA2 Clostridium butyricum E4 str BoNT E BL5262, a genome-scale metabolic model of Clostridium butyricum E4 str BoNT E BL5262, version 2.01: 8 reactions and 3 genes.

reaction | equation | compartment | EC | gene rule | PMID
a-galactosidase (melibiose) | H2O + Melibiose -> D-Galactose + D-glucose | cytosol | 3.2.1.22 | g.2662.peg.3163 or g.2662.peg.3590 or g.2662.peg.2538 | -
a-galactosidase (stachyose) | H2O + Stachyose <-> D-Galactose + Raffinose | cytosol | 3.2.1.22 | g.2662.peg.3163 or g.2662.peg.3590 or g.2662.peg.2538 | -
Raffinose galactohydrolase | H2O + Raffinose -> D-Galactose + Sucrose | cytosol | 3.2.1.22 | g.2662.peg.3163 or g.2662.peg.3590 or g.2662.peg.2538 | -
sucrose hydrolyzing enzyme | H2O + Sucrose -> D-Fructose + D-glucose | cytosol | 3.2.1.26 | - | -
Beta-2-1 fructan degradation, extracellular | 2 H2O + Kestose (2 fru, 1 glc inulin-type fructo-oligosaccharide) -> 2 D-Fructose + D-glucose | extracellular space | 3.2.1.65 | - | -
Beta-2-1 fructan degradation, extracellular | 4 H2O + Kestopentaose (4 fru, 1 glc inulin-type fructo-oligosaccharide) -> 4 D-Fructose + D-glucose | extracellular space | 3.2.1.65 | - | -
Beta-2-1 fructan degradation, extracellular | 3 H2O + Kestotetraose (3 fru, 1 glc inulin-type fructo-oligosaccharide) -> 3 D-Fructose + D-glucose | extracellular space | 3.2.1.65 | - | -
Pectin degradation, extracellular | 390 H2O + H+ + pectins -> 390 D-Galacturonate + 195 methanol | extracellular space | 3.2.1.15 | - | -

Genes: g.2662.peg.3163, g.2662.peg.3590, g.2662.peg.2538

Subsystem: Plant polysaccharide degradation